Glycine, serine, alanine, and threonine metabolism in Bacteroides sp 2 1 33B
Subsystem of AGORA2 Bacteroides sp 2 1 33B, a genome-scale metabolic model of Bacteroides sp 2 1 33B, version 2.01. It holds 22 reactions and 23 genes.

1. aspartate kinase, irreversible
   L-aspartate + ATP -> 4-Phospho-L-aspartate + ADP  (cytosol)
   Genes: 469589.3.1290.peg or 469589.3.2588.peg or 469589.3.3363.peg

2. aspartate-semialdehyde dehydrogenase, EC 1.2.1.11
   L-Aspartate 4-semialdehyde + Nicotinamide adenine dinucleotide phosphate + hydrogenphosphate <-> 4-Phospho-L-aspartate + proton + Nicotinamide adenine dinucleotide phosphate - reduced  (cytosol)
   Genes: 469589.3.2160_2.peg
   MetaNetX MNXR832

3. Choline sulfate sulfohydrolase, EC 3.1.6.6
   Choline sulfate + Water -> Choline + proton + sulfate  (cytosol)
   Genes: 469589.3.peg.3175
   MetaNetX MNXR1156

4. glycerate dehydrogenase, EC 1.1.1.29
   proton + 3-hydroxypyruvate + Nicotinamide adenine dinucleotide - reduced <-> D-glycerate + Nicotinamide adenine dinucleotide  (cytosol)
   Genes: 469589.3.peg.1616
   MetaNetX MNXR2769

5. Glycerate dehydrogenase (NADP), EC 1.1.1.79, 1.1.1.81
   proton + 3-hydroxypyruvate + Nicotinamide adenine dinucleotide phosphate - reduced <-> D-glycerate + Nicotinamide adenine dinucleotide phosphate  (cytosol)
   Genes: 469589.3.peg.1616
   MetaNetX MNXR3016

6. homoserine dehydrogenase (NADH), EC 1.1.1.3
   L-homoserine + Nicotinamide adenine dinucleotide <-> L-Aspartate 4-semialdehyde + proton + Nicotinamide adenine dinucleotide - reduced  (cytosol)
   Genes: 469589.3.3363_1.peg
   MetaNetX MNXR3044

7. homoserine dehydrogenase (NADPH), EC 1.1.1.3
   L-homoserine + Nicotinamide adenine dinucleotide phosphate <-> L-Aspartate 4-semialdehyde + proton + Nicotinamide adenine dinucleotide phosphate - reduced  (cytosol)
   Genes: 469589.3.3363.peg
   MetaNetX MNXR3045

8. homoserine kinase, EC 2.7.1.39
   ATP + L-homoserine -> ADP + proton + O-phosphonato-L-homoserine(2-)  (cytosol)
   Genes: 469589.3.3364_7.peg
   Rhea 13988; KEGG R01771; MetaNetX MNXR100737

9. Threonine Synthase, EC 4.2.3.1
   Water + O-phosphonato-L-homoserine(2-) -> hydrogenphosphate + L-threonine  (cytosol)
   Genes: 469589.3.3365.peg
   KEGG R01466; MetaNetX MNXR104846

10. Threonine aldolase
   L-threonine -> Acetaldehyde + Glycine  (cytosol)
   Genes: 469589.3.1196.peg

11. glycine-cleavage complex, EC 1.4.4.2
   Glycine + proton + Lipoylprotein -> S-Aminomethyldihydrolipoylprotein + Carbon dioxide  (cytosol)
   Genes: 469589.3.peg.1035
   MetaNetX MNXR55549

12. glycine cleavage complex, EC 2.1.2.10
   S-Aminomethyldihydrolipoylprotein + 5,6,7,8-Tetrahydrofolate -> Dihydrolipolprotein + 5,10-Methylenetetrahydrofolate + Ammonium  (cytosol)
   Genes: 469589.3.peg.2221 and 469589.3.peg.3298
   MetaNetX MNXR82977

13. glycine-cleavage complex, EC 1.8.1.4
   Dihydrolipolprotein + Nicotinamide adenine dinucleotide -> proton + Lipoylprotein + Nicotinamide adenine dinucleotide - reduced  (cytosol)
   Genes: (469589.3.peg.1035 and 469589.3.peg.2221) or 469589.3.peg.1536 or 469589.3.peg.2221
   MetaNetX MNXR2572

14. Glycine Hydroxymethyltransferase, Reversible, EC 2.1.2.1
   L-serine + 5,6,7,8-Tetrahydrofolate <-> Glycine + Water + 5,10-Methylenetetrahydrofolate  (cytosol)
   Genes: 469589.3.226.peg
   Rhea 15484; KEGG R00945; MetaNetX MNXR100142

15. glycine C-acetyltransferase, EC 2.3.1.29
   Acetyl-CoA + Glycine <-> L-2-amino-3-oxobutanoic acid + Coenzyme A  (cytosol)
   Genes: 469589.3.2422_5.peg or 469589.3.318_4.peg
   MetaNetX MNXR69171

16. L-2-amino-3-oxobutanoate decarboxylation (spontaneous), EC 1.1.1.381
   L-2-amino-3-oxobutanoic acid + proton -> ammonioacetone + Carbon dioxide  (cytosol)
   MetaNetX MNXR68366

17. aminopropanol dehydrogenase, EC 1.1.1.75
   ammonioacetone + proton + Nicotinamide adenine dinucleotide - reduced -> 1-Aminopropan-2-ol + Nicotinamide adenine dinucleotide  (cytosol)

18. L-threonine dehydrogenase, EC 1.1.1.103
   Nicotinamide adenine dinucleotide + L-threonine -> L-2-amino-3-oxobutanoic acid + proton + Nicotinamide adenine dinucleotide - reduced  (cytosol)
   Genes: 469589.3.319.peg
   MetaNetX MNXR69968

19. L-Threonine Deaminase, EC 4.3.1.19
   L-threonine -> 2-Oxobutanoate + Ammonium  (cytosol)
   Genes: 469589.3.2528_1.peg
   KEGG R00996; MetaNetX MNXR104714

20. 3-Phospho-D-glycerateNAD+ 2-oxidoreductase, EC 1.1.1.95
   3-Phospho-D-glycerate + Nicotinamide adenine dinucleotide <-> 3-phosphonatooxypyruvate(3-) + proton + Nicotinamide adenine dinucleotide - reduced  (cytosol)
   Genes: 469589.3.1070.peg or 469589.3.3536.peg
   MetaNetX MNXR4184

21. Phosphoserine Transaminase, EC 2.6.1.52
   3-phosphonatooxypyruvate(3-) + L-glutamate -> 2-Oxoglutarate + O-Phospho-L-serine  (cytosol)
   Genes: 469589.3.1069_2.peg
   Rhea 14332; KEGG R04173; MetaNetX MNXR103225

22. Phosphoserine Phosphatase (L-Serine), EC 3.1.3.3
   Water + O-Phospho-L-serine -> hydrogenphosphate + L-serine  (cytosol)
   Genes: 469589.3.435_4.peg
   Rhea 21211; KEGG R00582; MetaNetX MNXR103260

Genes: 469589.3.2160_2.peg, 469589.3.1290.peg, 469589.3.2588.peg, 469589.3.3363.peg, 469589.3.peg.3175, 469589.3.peg.1035, 469589.3.peg.2221, 469589.3.peg.3298, 469589.3.peg.1536, 469589.3.226.peg, 469589.3.2422_5.peg, 469589.3.318_4.peg, 469589.3.peg.1616, 469589.3.3363_1.peg, 469589.3.3364_7.peg, 469589.3.1070.peg, 469589.3.3536.peg, 469589.3.1069_2.peg, 469589.3.435_4.peg, 469589.3.1196.peg, 469589.3.319.peg, 469589.3.2528_1.peg, 469589.3.3365.peg